A KEGG organism pathway
Organism: Yersinia pseudotuberculosis PB1/+ (serotype 1B) (Prokaryotes > Bacteria > Enterobacteria > Yersinia)
The steps and any description are KEGG's general ones. This genome's genes are matched to them by orthology.

[Reactions]
7-Methyl-3-oxo-6-octenoyl-CoA => 5-Methylhex-4-enoyl-CoA. 7-Methyl-3-oxo-6-octenoyl-CoA + CoA <=> 5-Methylhex-4-enoyl-CoA + Acetyl-CoA (R08091, EC 2.3.1.16). Catalysed by acetyl-CoA acyltransferase: YPTS_0282, YPTS_2734.
(2E)-5-Methylhexa-2,4-dienoyl-CoA => 3-Hydroxy-5-methylhex-4-enoyl-CoA. (2E)-5-Methylhexa-2,4-dienoyl-CoA + H2O <=> 3-Hydroxy-5-methylhex-4-enoyl-CoA (R08093, EC 4.2.1.17). Catalysed by 3-hydroxyacyl-CoA dehydrogenase / enoyl-CoA hydratase / 3-hydroxybutyryl-CoA epimerase: YPTS_2733; 3-hydroxyacyl-CoA dehydrogenase / enoyl-CoA hydratase / 3-hydroxybutyryl-CoA epimerase / enoyl-CoA isomerase: YPTS_0283.
3-Hydroxy-5-methylhex-4-enoyl-CoA => 5-Methyl-3-oxo-4-hexenoyl-CoA. 3-Hydroxy-5-methylhex-4-enoyl-CoA + NAD+ <=> 5-Methyl-3-oxo-4-hexenoyl-CoA + NADH + H+ (R08094, EC 1.1.1.35). Catalysed by 3-hydroxyacyl-CoA dehydrogenase / enoyl-CoA hydratase / 3-hydroxybutyryl-CoA epimerase: YPTS_2733; 3-hydroxyacyl-CoA dehydrogenase / enoyl-CoA hydratase / 3-hydroxybutyryl-CoA epimerase / enoyl-CoA isomerase: YPTS_0283.
5-Methyl-3-oxo-4-hexenoyl-CoA => 3-Methylcrotonyl-CoA. 5-Methyl-3-oxo-4-hexenoyl-CoA + CoA <=> 3-Methylcrotonyl-CoA + Acetyl-CoA (R08095, EC 2.3.1.16). Catalysed by acetyl-CoA acyltransferase: YPTS_0282, YPTS_2734.
cis-2-Methyl-5-isopropylhexa-2,5-dienoyl-CoA => 3-Hydroxy-2,6-dimethyl-5-methylene-heptanoyl-CoA. cis-2-Methyl-5-isopropylhexa-2,5-dienoyl-CoA + H2O <=> 3-Hydroxy-2,6-dimethyl-5-methylene-heptanoyl-CoA (R06411, EC 4.2.1.17). Catalysed by 3-hydroxyacyl-CoA dehydrogenase / enoyl-CoA hydratase / 3-hydroxybutyryl-CoA epimerase: YPTS_2733; 3-hydroxyacyl-CoA dehydrogenase / enoyl-CoA hydratase / 3-hydroxybutyryl-CoA epimerase / enoyl-CoA isomerase: YPTS_0283.
trans-2-Methyl-5-isopropylhexa-2,5-dienoyl-CoA => 3-Hydroxy-2,6-dimethyl-5-methylene-heptanoyl-CoA. trans-2-Methyl-5-isopropylhexa-2,5-dienoyl-CoA + H2O <=> 3-Hydroxy-2,6-dimethyl-5-methylene-heptanoyl-CoA (R06412, EC 4.2.1.17). Catalysed by 3-hydroxyacyl-CoA dehydrogenase / enoyl-CoA hydratase / 3-hydroxybutyryl-CoA epimerase: YPTS_2733; 3-hydroxyacyl-CoA dehydrogenase / enoyl-CoA hydratase / 3-hydroxybutyryl-CoA epimerase / enoyl-CoA isomerase: YPTS_0283.

This pathway is Pinene, camphor and geraniol degradation - Yersinia pseudotuberculosis PB1/+ (serotype 1B).
KEGG pathway ypb00907
Class: Metabolism > Metabolism of terpenoids and polyketides
